Lactobacillus salivarius strain CICC 23174 (Tjmoutinho/Lactobacillus): genome-scale metabolic model of Ligilactobacillus salivarius
File 1624.39.xml in the GitHub repository Tjmoutinho/Lactobacillus.

The model has 1006 reactions, 1094 metabolites and 474 genes. Metabolites by compartment: cytosol 1010, extracellular 84.
The model file names no subsystems; reactions are grouped by the subsystem or pathway that their identifiers have in BiGG, VMH, KEGG or MetaCyc, so a group may be only a fragment of its pathway.

Subsystems (reactions, genes):
- Reactions with no subsystem: 279, 198
- Transport: 91, 61
- Exchange and demand reactions: 85, 0
- Purine metabolism: 44, 34
- Pyrimidine metabolism: 39, 34
- Glycolysis / Gluconeogenesis: 20, 27
- Fatty acid biosynthesis: 18, 5
- Glycine, serine and threonine metabolism: 17, 21
- Amino sugar and nucleotide sugar metabolism: 16, 17
- Porphyrin and chlorophyll metabolism: 16, 2
- Arginine and proline metabolism: 14, 11
- Pentose phosphate pathway: 13, 15
- Alanine, aspartate and glutamate metabolism: 12, 13
- Galactose metabolism: 12, 11
- Cysteine and methionine metabolism: 12, 12
- Ubiquinone and other terpenoid-quinone biosynthesis: 12, 6
- Pantothenate and CoA biosynthesis: 11, 6
- Glycerophospholipid metabolism: 10, 9
- Fructose and mannose metabolism: 10, 11
- One carbon pool by folate: 10, 6
- Propanoate metabolism: 8, 10
- Primary bile acid biosynthesis: 8, 4
- Pyruvate metabolism: 8, 12
- Pentose and glucuronate interconversions: 8, 11
- Terpenoid backbone biosynthesis: 8, 8
- Nicotinate and nicotinamide metabolism: 8, 7
- Peptidoglycan biosynthesis: 7, 4
- Fatty acid elongation: 7, 1
- Lysine biosynthesis: 7, 4
- Vitamin B6 metabolism: 7, 5
- Folate biosynthesis: 7, 3
- Naphthalene degradation: 7, 4
- Starch and sucrose metabolism: 6, 6
- Anthocyanin biosynthesis: 6, 1
- Valine, leucine and isoleucine degradation: 6, 2
- Thiamine metabolism: 6, 5
- Streptomycin biosynthesis: 5, 7
- Geraniol degradation: 5, 3
- Glyoxylate and dicarboxylate metabolism: 5, 4
- Glutathione metabolism: 4, 4
- Phenylalanine metabolism: 4, 4
- Atrazine degradation: 4, 3
- Steroid biosynthesis: 4, 1
- Retinol metabolism: 4, 4
- Histidine metabolism: 4, 4
- Methane metabolism: 3, 5
- alpha-Linolenic acid metabolism: 3, 1
- Glycerolipid metabolism: 3, 5
- Taurine and hypotaurine metabolism: 3, 5
- Fatty Acid Degradation: 3, 4
- Carbon fixation in photosynthetic organisms: 3, 4
- Aminobenzoate degradation: 3, 3
- D-Alanine metabolism: 3, 3
- Phenylalanine, tyrosine and tryptophan biosynthesis: 3, 3
- Drug metabolism - cytochrome P450: 3, 3
- Tryptophan metabolism: 3, 2
- D-Glutamine and D-glutamate metabolism: 3, 3
- Benzoate degradation: 2, 2
- Limonene and pinene degradation: 2, 1
- glycerol-3-phosphate to cytochrome bo oxidase electron transfer: 2, 1
- beta-Alanine metabolism: 2, 2
- Ascorbate and aldarate metabolism: 2, 3
- Inositol phosphate metabolism: 2, 1
- Riboflavin metabolism: 2, 1
- Ether lipid metabolism: 2, 1
- superpathway of chorismate metabolism: 2, 1
- Polycyclic aromatic hydrocarbon degradation: 2, 1
- Lysine degradation: 2, 1
- Chloroalkane and chloroalkene degradation: 2, 3
- Carotenoid biosynthesis: 2, 4
- Drug metabolism - other enzymes: 2, 2
- Tyrosine metabolism: 2, 5
- S-adenosyl-L-methionine cycle I: 1, 1
- (aminomethyl)phosphonate degradation: 1, 1
- Phosphonate and phosphinate metabolism: 1, 1
- 2-deoxy-D-glucose 6-phosphate degradation: 1, 1
- pyruvate fermentation to opines: 1, 1
- L-proline biosynthesis II (from arginine): 1, 2
- poly(ribitol phosphate) wall teichoic acid biosynthesis I (B. subtilis): 1, 1
- fructan biosynthesis: 1, 1
- glycerol degradation I: 1, 3
- citrate lyase activation: 1, 1
- Butirosin and neomycin biosynthesis: 1, 1
- Clavulanic acid biosynthesis: 1, 2
- acetyl-CoA fermentation to butanoate II: 1, 1
- Synthesis and degradation of ketone bodies: 1, 1
- Lipoic acid metabolism: 1, 1
- succinoglycan biosynthesis: 1, 1
- Flavone and flavonol biosynthesis: 1, 1
- Butanoate metabolism: 1, 1
- rubber biosynthesis: 1, 1
- Nitrogen metabolism: 1, 1
- sophoraflavanone G biosynthesis: 1, 1
- galactitol degradation: 1, 2
- glycerol degradation V: 1, 3
- heterolactic fermentation: 1, 1
- ATP biosynthesis: 1, 5
- Citrate cycle (TCA cycle): 1, 1
- Lipopolysaccharide biosynthesis: 1, 1
- superpathway of methylglyoxal degradation: 1, 2
- aerobic respiration I (cytochrome c): 1, 3
- Toluene degradation: 1, 1
- Cyanoamino acid metabolism: 1, 1
- Metabolism of xenobiotics by cytochrome P450: 1, 3
- Glycosphingolipid biosynthesis - ganglio series: 1, 1
- L-methionine salvage from L-homocysteine: 1, 1
- L-lysine biosynthesis V: 1, 1
- Styrene degradation: 1, 1
- C5-Branched dibasic acid metabolism: 1, 1
- sedoheptulose bisphosphate bypass: 1, 3
- Polyketide sugar unit biosynthesis: 1, 1
- pentose phosphate pathway (oxidative branch) I: 1, 1
- 2'-deoxymugineic acid phytosiderophore biosynthesis: 1, 1
- superpathway of pentose and pentitol degradation: 1, 1
- L-isoleucine degradation I: 1, 0
- superpathway of ergosterol biosynthesis I: 1, 0
- enterobacterial common antigen biosynthesis: 1, 0
- L-leucine degradation I: 1, 0

Biomass reaction GramPositiveBiomass auto biomass: 41.2914 ATP + 0.00793966 NAD + 0.00793966 NADP + 0.00793966 CoA + 0.00793966 FAD + 0.00793966 Pyridoxal phosphate + 0.00793966 S-Adenosyl-L-methionine + 0.261005 L-Glutamate + 0.00793966 Heme + 0.00793966 Mn2+ + 0.409331 Glycine + 0.00793966 Zn2+ + 0.267561 L-Alanine + 0.0424026 GTP + 0.323695 L-Lysine + 0.148326 L-Aspartate + 0.00793966 GSH + 0.00793966 Sulfate + 0.193398 L-Arginine + 0.0261242 CTP + 0.261005 L-Glutamine + 0.216753 L-Serine + 0.00793966 TPP + 0.00793966 Cu2+ + 0.113498 L-Methionine + 0.0282247 UTP + 0.00793966 Ca2+ + 0.0544956 L-Tryptophan + 0.176189 L-Phenylalanine + 41.257 H+ + 0.11104 L-Tyrosine + 0.056954 L-Cysteine + 0.00793966 Tetrahydrofolate + 0.00793966 Cl- + 0.34746 L-Leucine + 0.0180514 dATP + 0.00793966 Putrescine + 0.0819482 L-Histidine + 0.161028 L-Proline + 0.148326 L-Asparagine + 0.00793966 Co2+ + 0.307716 L-Valine + 0.186842 L-Threonine + 0.00793966 Calomide + 0.00793966 10-Formyltetrahydrofolate + 0.00793966 K+ + 0.00793966 Riboflavin + 0.00882679 dGTP + 0.00793966 Mg + 0.00793966 Spermidine + 0.270429 L-Isoleucine + 0.00793966 5-Methyltetrahydrofolate + 0.00882679 dCTP + 0.0180514 TTP + 0.00793966 Siroheme + 0.00180606 Bactoprenyl diphosphate + 0.00793966 Fe2+ + 0.00793966 fe3 + 0.00180606 tcam + 0.00793966 ACP + 0.00793966 2-Demethylmenaquinone 8 + 0.00793966 Menaquinone 8 + 0.00858713 phosphatidylethanolamine dioctadecanoyl + 0.00858713 Phosphatidylglycerol dioctadecanoyl + 0.00793966 Ubiquinone-8 + 0.00180606 Peptidoglycan polymer (n subunits) + 0.00180606 glycerol teichoic acid (n=45), linked, unsubstituted + 0.00180606 glycerol teichoic acid (n=45), linked, D-ala substituted + 0.00180606 glycerol teichoic acid (n=45), linked, glucose substituted + 0.00858713 Diisoheptadecanoylphosphatidylethanolamine + 0.00858713 Dianteisoheptadecanoylphosphatidylethanolamine + 0.00858713 Diisoheptadecanoylphosphatidylglycerol + 0.00858713 Dianteisoheptadecanoylphosphatidylglycerol + 0.00180606 Stearoyllipoteichoic acid (n=24), linked, unsubstituted + 0.00180606 Isoheptadecanoyllipoteichoic acid (n=24), linked, unsubstituted + 0.00180606 Anteisoheptadecanoyllipoteichoic acid (n=24), linked, unsubstituted + 0.00180606 Stearoyllipoteichoic acid (n=24), linked, glucose substituted + 0.00180606 Isoheptadecanoyllipoteichoic acid (n=24), linked, glucose substituted + 0.00180606 Anteisoheptadecanoyllipoteichoic acid (n=24), linked, glucose substituted + 0.00180606 Stearoyllipoteichoic acid (n=24), linked, N-acetyl-D-glucosamine + 0.00180606 Isoheptadecanoyllipoteichoic acid (n=24), linked, N-acetyl-D-glucosamine + 0.00180606 Anteisoheptadecanoyllipoteichoic acid (n=24), linked, N-acetyl-D-glucosamine + 0.00180606 Stearoyllipoteichoic acid (n=24), linked, D-alanine substituted + 0.00180606 Isoheptadecanoyllipoteichoic acid (n=24), linked, D-alanine substituted + 0.00180606 Anteisoheptadecanoyllipoteichoic acid (n=24), linked, D-alanine substituted + 0.00858713 Stearoylcardiolipin (B. subtilis) + 0.00858713 Isoheptadecanoylcardiolipin (B. subtilis) + 0.00858713 Anteisoheptadecanoylcardiolipin (B. subtilis) + Protein biosynthesis + DNA replication + RNA transcription => 45.354 H2O + 41.257 ADP + 41.2491 Phosphate + 0.184903 PPi + 0.00793966 Dimethylbenzimidazole + 0.00793966 Cobinamide + Biomass + 0.00793966 apo-ACP + 0.00722423 Peptidoglycan polymer (n-1 subunits)